# Glycine, serine and threonine metabolism - Nocardioides sp. S5-5
KEGG pathway nocs00260
Organism: Nocardioides sp. S5-5
Projected from a reference pathway through KEGG orthologs, so not all of it need apply to this organism.
Only part of this genome's gene assignments is listed here.
Class: Metabolism > Amino acid metabolism

Serine is derived from 3-phospho-D-glycerate, an intermediate of glycolysis, and glycine is derived from serine. Threonine is an essential amino acid, which animals cannot synthesize. In bacteria and plants, threonine is derived from aspartate.

Glycine cleavage system (module M00621, partly present)
Step 1: Glycine + Lipoylprotein => [Protein]-S8-aminomethyldihydrolipoyllysine + CO2. Reaction R03425.
Step 2: [Protein]-S8-aminomethyldihydrolipoyllysine + Tetrahydrofolate <=> Dihydrolipoylprotein + 5,10-Methylenetetrahydrofolate + Ammonia (R04125, EC 2.1.2.10). Catalysed by glycine cleavage system T protein (aminomethyltransferase): gcvT (ACUP6Y_00830), gcvT (ACUP6Y_09530), gcvT (ACUP6Y_10430).
Step 3: Dihydrolipoylprotein => Lipoylprotein. Dihydrolipoylprotein + NAD+ <=> Lipoylprotein + NADH + H+ (R03815, EC 1.8.1.4). Catalysed by dihydrolipoyl dehydrogenase: lpdA (ACUP6Y_06355).
Step 4: From the substrate of step 2: Glycine + Tetrahydrofolate => Ammonia + 5,10-Methylenetetrahydrofolate. Glycine + Tetrahydrofolate + NAD+ <=> 5,10-Methylenetetrahydrofolate + Ammonia + CO2 + NADH + H+ (R01221, EC 1.4.1.27). Catalysed by dihydrolipoyl dehydrogenase: lpdA; glycine cleavage system T protein (aminomethyltransferase): gcvT.

Further reactions
* L-Serine => Pyruvate. L-Serine <=> Pyruvate + Ammonia (R00220, EC 4.3.1.19). Catalysed by threonine dehydratase: ilvA (ACUP6Y_03620).
* 3-Phospho-D-glycerate <=> 3-Phosphonooxypyruvate. 3-Phospho-D-glycerate + NAD+ <=> 3-Phosphonooxypyruvate + NADH + H+ (R01513, EC 1.1.1.95). Catalysed by D-3-phosphoglycerate dehydrogenase / 2-oxoglutarate reductase: serA (ACUP6Y_07305).
* L-Threonine => 2-Oxobutanoate. L-Threonine <=> 2-Oxobutanoate + Ammonia (R00996, EC 4.3.1.19). Catalysed by threonine dehydratase: ilvA.
